One subsystem of 1962403.0 (lanl/friendlyNets), a genome-scale metabolic model of Novosphingobium sp. PC22D: 3 reactions and 11 genes.
The model file names no subsystems; reactions are grouped by the subsystem or pathway that their identifiers have in BiGG, VMH, KEGG or MetaCyc, so a group may be only a fragment of its pathway.

1. Propionyladenylate:CoA propionyltransferase, EC 6.2.1.1, 6.2.1.17
   Propionyladenylate + CoA => AMP + H+ + Propionyl-CoA  (cytosol)
   Genes: WP_098108407.1 or WP_098105493.1 or WP_098105492.1

2. propanoyl-CoA:phosphate propanoyltransferase, EC 2.3.1.-, 2.3.1.222, 2.3.1.8
   Phosphate + Propionyl-CoA <=> Propionyl phosphate + CoA  (cytosol)
   Genes: WP_098104725.1 or WP_098105916.1

3. Propane-1,3-diol:NAD+ 1-oxidoreductase, EC 1.1.1.1, 1.1.1.202
   Propanal + NADH + H+ <=> Optal + NAD  (cytosol)
   Genes: WP_098108056.1 or WP_206049216.1 or WP_098106950.1 or WP_098107805.1 or WP_098105951.1 or WP_098104723.1

Genes: WP_098104725.1, WP_098105916.1, WP_098108407.1, WP_098105493.1, WP_098105492.1, WP_098108056.1, WP_206049216.1, WP_098106950.1, WP_098107805.1, WP_098105951.1, WP_098104723.1

Subsystem: Propanoate metabolism